stearate biosynthesis II (bacteria and plants) in an organism or community that the file does not name
Subsystem of bin.2 (chinnyy/Gapseq_sponge_MAGs), a genome-scale metabolic model of an organism or community that the file does not name. It holds 44 reactions and 3 genes.
The model file names no subsystems; reactions are grouped by the subsystem or pathway that their identifiers have in BiGG, VMH, KEGG or MetaCyc, so a group may be only a fragment of its pathway.

reaction | equation | compartment | EC | gene rule | PMID
rxn05322_c0: Butyryl-[acyl-carrier protein]:malonyl-CoA C-acyltransferase(decarboxylating, oxoacyl- and enoyl-reducing) | H+ + NADH + But-2-enoyl-[acyl-carrier protein] => NAD + Butyryl-ACP | cytosol | 1.3.1.9 | contig_16_231438_232364 | -
rxn05346_c0: butyryl-[acyl-carrier protein]:malonyl-[acyl-carrier-protein] C-acyltransferase (decarboxylating) | H+ + Butyryl-ACP + Malonyl-acyl-carrierprotein- => CO2 + 3-Oxohexanoyl-[acp] + ACP | cytosol | 2.3.1.179, 2.3.1.41 | contig_16_1865657_1864572 | -
rxn05337_c0: (3R)-3-Hydroxyhexanoyl-[acyl-carrier-protein]:NADP+ oxidoreductase | NADP + D-3-Hydroxyhexanoyl-[acp] <=> H+ + NADPH + 3-Oxohexanoyl-[acp] | cytosol | 1.1.1.100 | contig_16_1866561_1865902 | -
rxn05323_c0: Tetradecanoyl-[acyl-carrier protein]:malonyl-CoA C-acyltransferase(decarboxylating, oxoacyl- and enoyl-reducing) | H+ + NADH + (2E)-Tetradecenoyl-[acp] => NAD + Myristoyl-ACP | cytosol | 1.3.1.9 | contig_16_231438_232364 | -
rxn05344_c0: Tetradecanoyl-[acyl-carrier protein]:malonyl-[acyl-carrier-protein] C-acyltransferase (decarboxylating) | H+ + Myristoyl-ACP + Malonyl-acyl-carrierprotein- => CO2 + 3-oxohexadecanoyl-acp + ACP | cytosol | 2.3.1.179, 2.3.1.41 | contig_16_1865657_1864572 | -
rxn05336_c0: (3R)-3-Hydroxypalmitoyl-[acyl-carrier-protein]:NADP+ oxidoreductase | NADP + R-3-hydroxypalmitoyl-acyl-carrierprotein- <=> H+ + NADPH + 3-oxohexadecanoyl-acp | cytosol | 1.1.1.100 | contig_16_1866561_1865902 | -
rxn05324_c0: Dodecanoyl-[acyl-carrier protein]:malonyl-CoA C-acyltransferase(decarboxylating, oxoacyl- and enoyl-reducing) | H+ + NADH + (2E)-Dodecenoyl-[acp] => NAD + Dodecanoyl-ACP | cytosol | 1.3.1.9 | contig_16_231438_232364 | -
rxn05345_c0: dodecanoyl-[acyl-carrier-protein]:malonyl-[acyl-carrier-protein] C-acyltransferase (decarboxylating) | H+ + Dodecanoyl-ACP + Malonyl-acyl-carrierprotein- => CO2 + 3-oxotetradecanoyl-acp + ACP | cytosol | 2.3.1.179, 2.3.1.41 | contig_16_1865657_1864572 | -
rxn05342_c0: (3R)-3-Hydroxytetradecanoyl-[acyl-carrier-protein]:NADP+ oxidoreductase | NADP + HMA <=> H+ + NADPH + 3-oxotetradecanoyl-acp | cytosol | 1.1.1.100 | contig_16_1866561_1865902 | -
rxn05325_c0: Octanoyl-[acyl-carrier protein]:malonyl-CoA C-acyltransferase(decarboxylating, oxoacyl- and enoyl-reducing) | H+ + NADH + (2E)-Octenoyl-[acp] => NAD + Octanoyl-ACP | cytosol | 1.3.1.9 | contig_16_231438_232364 | -
rxn05343_c0: Octanoyl-[acyl-carrier protein]:malonyl-[acyl-carrier-protein] C-acyltransferase (decarboxylating) | H+ + Octanoyl-ACP + Malonyl-acyl-carrierprotein- => CO2 + 3-oxodecanoyl-acp + ACP | cytosol | 2.3.1.179, 2.3.1.41 | contig_16_1865657_1864572 | -
rxn05338_c0: (3R)-3-Hydroxydecanoyl-[acyl-carrier-protein]:NADP+ oxidoreductase | H+ + NADPH + 3-oxodecanoyl-acp => NADP + (R)-3-Hydroxydecanoyl-[acyl-carrier protein] | cytosol | 1.1.1.100 | contig_16_1866561_1865902 | -
rxn05326_c0: Hexanoyl-[acyl-carrier protein]:malonyl-CoA C-acyltransferase(decarboxylating, oxoacyl- and enoyl-reducing) | H+ + NADH + (2E)-Hexenoyl-[acp] => NAD + Hexanoyl-ACP | cytosol | 1.3.1.9 | contig_16_231438_232364 | -
rxn05350_c0: hexanoyl-[acyl-carrier protein]:malonyl-[acyl-carrier-protein] C-acyltransferase (decarboxylating) | H+ + Hexanoyl-ACP + Malonyl-acyl-carrierprotein- => CO2 + 3-oxooctanoyl-acp + ACP | cytosol | 2.3.1.179, 2.3.1.41 | contig_16_1865657_1864572 | -
rxn05341_c0: (3R)-3-Hydroxyoctanoyl-[acyl-carrier-protein]:NADP+ oxidoreductase | NADP + (R)-3-Hydroxyoctanoyl-[acyl-carrier protein] <=> H+ + NADPH + 3-oxooctanoyl-acp | cytosol | 1.1.1.100 | contig_16_1866561_1865902 | -
rxn05327_c0: Decanoyl-[acyl-carrier protein]:malonyl-CoA C-acyltransferase(decarboxylating, oxoacyl- and enoyl-reducing) | H+ + NADH + (2E)-Decenoyl-[acp] => NAD + Decanoyl-ACP | cytosol | 1.3.1.9 | contig_16_231438_232364 | -
rxn05348_c0: Decanoyl-[acyl-carrier protein]:malonyl-[acyl-carrier-protein] C-acyltransferase (decarboxylating) | H+ + Decanoyl-ACP + Malonyl-acyl-carrierprotein- => CO2 + 3-oxododecanoyl-acp + ACP | cytosol | 2.3.1.179, 2.3.1.41 | contig_16_1865657_1864572 | -
rxn05340_c0: (3R)-3-Hydroxydodecanoyl-[acyl-carrier-protein]:NADP+ oxidoreductase | NADP + D-3-Hydroxydodecanoyl-[acp] <=> H+ + NADPH + 3-oxododecanoyl-acp | cytosol | 1.1.1.100 | contig_16_1866561_1865902 | -
rxn05328_c0: Hexadecanoyl-[acyl-carrier protein]:malonyl-CoA C-acyltransferase(decarboxylating, oxoacyl- and enoyl-reducing) | H+ + NADH + (2E)-Hexadecenoyl-[acp] => NAD + hexadecanoyl-acp | cytosol | 1.3.1.9 | contig_16_231438_232364 | -
rxn05339_c0: (3R)-3-Hydroxybutanoyl-[acyl-carrier protein]:NADP+ oxidoreductase | NADP + (R)-3-Hydroxybutanoyl-[acyl-carrier protein] <=> H+ + NADPH + Acetoacetyl-ACP | cytosol | 1.1.1.100 | contig_16_1866561_1865902 | -
rxn05994_c0: acyl-[acyl-carrier-protein]:NAD+ oxidoreductase | H+ + NADH + trans-2,3-Dehydroacyl-[acyl-carrier protein] => NAD + Acyl-[acyl-carrier protein] | cytosol | 1.3.1.9 | contig_16_231438_232364 | -
rxn07579_c0: rxn07579 | H+ + NADH + (2E)-Octadecenoyl-[acp] => NAD + Stearoyl-[acyl-carrier protein] | cytosol | 1.3.1.9 | contig_16_231438_232364 | -
rxn07997_c0: 3-oxoacyl-[acyl-carrier-protein] synthase (n-C12:1) | H+ + Malonyl-acyl-carrierprotein- + cis-dec-3-enoyl-[acyl-carrier protein] => CO2 + ACP + 3-oxo-cis-dodec-5-enoyl-[acyl-carrier protein] | cytosol | 2.3.1.179, 2.3.1.41 | contig_16_1865657_1864572 | -
rxn07987_c0: 3-oxoacyl-[acyl-carrier-protein] reductase (n-C12:1) | H+ + NADPH + 3-oxo-cis-dodec-5-enoyl-[acyl-carrier protein] <=> NADP + (R)-3-hydroxy-cis-dodec-5-enoyl-[acyl-carrier protein] | cytosol | 1.1.1.100 | contig_16_1866561_1865902 | -
rxn08386_c0: enoyl-[acyl-carrier-protein] reductase (NADH) (n-C12:1) | H+ + NADH + trans-3-cis-5-dodecenoyl-[acyl-carrier protein] <=> NAD + cis-dodec-5-enoyl-[acyl-carrier protein] | cytosol | 1.3.1.9 | contig_16_231438_232364 | -
rxn07998_c0: 3-oxoacyl-[acyl-carrier-protein] synthase (n-C14:1) | H+ + Malonyl-acyl-carrierprotein- + cis-dodec-5-enoyl-[acyl-carrier protein] => CO2 + ACP + 3-oxo-cis-myristol-7-eoyl-[acyl-carrier protein] | cytosol | 2.3.1.179, 2.3.1.41 | contig_16_1865657_1864572 | -
rxn07989_c0: 3-oxoacyl-[acyl-carrier-protein] reductase (n-C14:1) | H+ + NADPH + 3-oxo-cis-myristol-7-eoyl-[acyl-carrier protein] <=> NADP + (R)-3-hydroxy-cis-myristol-7-eoyl-[acyl-carrier protein] | cytosol | 1.1.1.100 | contig_16_1866561_1865902 | -
rxn08390_c0: enoyl-[acyl-carrier-protein] reductase (NADH) (n-C14:1) | H+ + NADH + trans-3-cis-7-myristoleoyl-[acyl-carrier protein] <=> NAD + Tetradecenoyl-ACP | cytosol | 1.3.1.9 | contig_16_231438_232364 | -
rxn08000_c0: 3-oxoacyl-[acyl-carrier-protein] synthase (n-C16:1) | H+ + Malonyl-acyl-carrierprotein- + Tetradecenoyl-ACP => CO2 + ACP + 3-oxo-cis-palm-9-eoyl-[acyl-carrier protein] | cytosol | 2.3.1.179, 2.3.1.41 | contig_16_1865657_1864572 | -
rxn07991_c0: 3-oxoacyl-[acyl-carrier-protein] reductase (n-C16:1) | H+ + NADPH + 3-oxo-cis-palm-9-eoyl-[acyl-carrier protein] <=> NADP + (R)-3-hydroxy-cis-palm-9-eoyl-[acyl-carrier protein] | cytosol | 1.1.1.100 | contig_16_1866561_1865902 | -
rxn08392_c0: trans hexadecenoyl-[acp] reductase | H+ + NADH + (2E)-Hexadecenoyl-[acp] => NAD + Palmitoyl-ACP | cytosol | 1.3.1.9 | contig_16_231438_232364 | -
rxn08001_c0: 3-oxoacyl-[acyl-carrier-protein] synthase (n-C18:0) | H+ + Malonyl-acyl-carrierprotein- + Palmitoyl-ACP => CO2 + ACP + 3-Oxooctadecanoyl-[acyl-carrier protein] | cytosol | 2.3.1.179, 2.3.1.41 | contig_16_1865657_1864572 | -
rxn07992_c0: 3-oxoacyl-[acyl-carrier-protein] reductase (n-C18:0) | H+ + NADPH + 3-Oxooctadecanoyl-[acyl-carrier protein] <=> NADP + R-3-Hydroxyoctadecanoyl-acyl-carrierprotein- | cytosol | 1.1.1.100 | contig_16_1866561_1865902 | -
rxn08394_c0: enoyl-[acyl-carrier-protein] reductase (NADH) (n-C16:1) | H+ + NADH + trans-3-cis-9-palmitoleoyl-[acyl-carrier protein] <=> NAD + Hexadecenoyl-ACP | cytosol | 1.3.1.9 | contig_16_231438_232364 | -
rxn08002_c0: 3-oxoacyl-[acyl-carrier-protein] synthase (n-C18:1) | H+ + Malonyl-acyl-carrierprotein- + Hexadecenoyl-ACP => CO2 + ACP + 3-oxo-cis-vacc-11-enoyl-[acyl-carrier protein] | cytosol | 2.3.1.179, 2.3.1.41 | contig_16_1865657_1864572 | -
rxn07993_c0: 3-oxoacyl-[acyl-carrier-protein] reductase (n-C18:1) | H+ + NADPH + 3-oxo-cis-vacc-11-enoyl-[acyl-carrier protein] <=> NADP + (R)-3-hydroxy-cis-vacc-11-enoyl-[acyl-carrier protein] | cytosol | 1.1.1.100 | contig_16_1866561_1865902 | -
rxn08398_c0: enoyl-[acyl-carrier-protein] reductase (NADH) (n-C18:1) | H+ + NADH + trans-3-cis-11-vacceoyl-[acyl-carrier protein] <=> NAD + Octadecenoyl-ACP | cytosol | 1.3.1.9 | contig_16_231438_232364 | -
rxn13667_c0: b-ketoacyl synthetase (Iso-C14:0) | 12 H+ + 8 NADPH + 4 Malonyl-acyl-carrierprotein- + Iso-C6:0 ACP => 4 CO2 + 8 NADP + 4 H2O + 4 ACP + Iso-C14:0 ACP | cytosol | 2.3.1.179, 2.3.1.41 | contig_16_1865657_1864572 | -
rxn13668_c0: b-ketoacyl synthetase (Iso-C15:0) | 12 H+ + 8 NADPH + 4 Malonyl-acyl-carrierprotein- + Iso-C7:0 ACP => 4 CO2 + 8 NADP + 4 H2O + 4 ACP + iso-C15:0 ACP | cytosol | 2.3.1.179, 2.3.1.41 | contig_16_1865657_1864572 | -
rxn13669_c0: b-ketoacyl synthetase (C15:0) | 15 H+ + 10 NADPH + 5 Malonyl-acyl-carrierprotein- + Fatty Acid (n-C5:0 ACP) => 5 CO2 + 10 NADP + 5 H2O + 5 ACP + pentadecanoyl-ACP (n-C15:0ACP) | cytosol | 2.3.1.179, 2.3.1.41 | contig_16_1865657_1864572 | -
rxn13671_c0: b-ketoacyl synthetase (Iso-C16:0) | 15 H+ + 10 NADPH + 5 Malonyl-acyl-carrierprotein- + Iso-C6:0 ACP => 5 CO2 + 10 NADP + 5 H2O + 5 ACP + Iso-C16:0 ACP | cytosol | 2.3.1.179, 2.3.1.41 | contig_16_1865657_1864572 | -
rxn13673_c0: b-ketoacyl synthetase (C17:0) | 18 H+ + 12 NADPH + 6 Malonyl-acyl-carrierprotein- + Fatty Acid (n-C5:0 ACP) => 6 CO2 + 12 NADP + 6 H2O + 6 ACP + heptadecanoyl-ACP (n-C17:0ACP) | cytosol | 2.3.1.179, 2.3.1.41 | contig_16_1865657_1864572 | -
rxn27984_c0: MALONYL-ACPDECARBOX-RXN | H+ + Malonyl-acyl-carrierprotein- => CO2 + Acetyl-ACP | cytosol | 2.3.1.179, 2.3.1.41 | contig_16_1865657_1864572 | -
rxn05347_c0: Acyl-[acyl-carrier-protein]:malonyl-[acyl-carrier-protein] C-acyltransferase (decarboxylating) | H+ + Malonyl-acyl-carrierprotein- + Acetyl-ACP => CO2 + Acetoacetyl-ACP + ACP | cytosol | 2.3.1.179, 2.3.1.41 | contig_16_1865657_1864572 | -